Biosynthesis of nucleotide sugars - Takifugu rubripes (torafugu)
KEGG pathway tru01250
Organism: Takifugu rubripes (torafugu) (Eukaryotes > Animals > Fishes > other Teleostei)
Derived from the reference map by orthology, which does not show that the pathway is active here.
Class: Pathway map

[CMP-Neu5Ac/Neu5Gc biosynthesis, animals, UDP-GlcNAc => CMP-Neu5Ac => CMP-Neu5Gc (module M00955, complete in this genome)]
(1) UDP-N-acetyl-alpha-D-glucosamine => N-Acetyl-D-mannosamine. UDP-N-acetyl-alpha-D-glucosamine + H2O <=> N-Acetyl-D-mannosamine + UDP (R00414, EC 3.2.1.183). Catalysed by bifunctional UDP-N-acetylglucosamine 2-epimerase / N-acetylmannosamine kinase: gne (778010).
(2) N-Acetyl-D-mannosamine => N-Acetyl-D-mannosamine 6-phosphate. ATP + N-Acetyl-D-mannosamine <=> ADP + N-Acetyl-D-mannosamine 6-phosphate (R02705, EC 2.7.1.60). Catalysed by bifunctional UDP-N-acetylglucosamine 2-epimerase / N-acetylmannosamine kinase: gne.
(3) N-Acetyl-D-mannosamine 6-phosphate => N-Acetylneuraminate 9-phosphate. N-Acetylneuraminate 9-phosphate + Orthophosphate <=> N-Acetyl-D-mannosamine 6-phosphate + Phosphoenolpyruvate + H2O (R04435, EC 2.5.1.56, 2.5.1.57). Catalysed by sialic acid synthase: nansa (778024).
(4) N-Acetylneuraminate 9-phosphate => N-Acetylneuraminate. N-Acetylneuraminate 9-phosphate + H2O <=> N-Acetylneuraminate + Orthophosphate (R01805, EC 3.1.3.29). Catalysed by N-acylneuraminate-9-phosphatase: nanp (101072969), 115248707.
(5) N-Acetylneuraminate <=> CMP-N-acetylneuraminate. CTP + N-Acetylneuraminate <=> Diphosphate + CMP-N-acetylneuraminate (R01117, EC 2.7.7.43). Catalysed by N-acylneuraminate/3-deoxy-D-glycero-D-galacto-nononate cytidylyltransferase: cmasa (777966).
(6) CMP-N-acetylneuraminate <=> CMP-N-glycoloylneuraminate. CMP-N-acetylneuraminate + 2 Ferrocytochrome b5 + Oxygen + 2 H+ <=> CMP-N-glycoloylneuraminate + 2 Ferricytochrome b5 + H2O (R01115, EC 1.14.18.2). Catalysed by CMP-N-acetylneuraminate monooxygenase: 115246491, 115246687, 777967.

[UDP-GlcNAc biosynthesis, eukaryotes, Fru-6P => UDP-GlcNAc (module M00892, complete in this genome)]
(1) D-Fructose 6-phosphate => D-Glucosamine 6-phosphate. L-Glutamine + D-Fructose 6-phosphate <=> L-Glutamate + D-Glucosamine 6-phosphate (R00768, EC 2.6.1.16). Catalysed by glutamine---fructose-6-phosphate transaminase (isomerizing): gfpt1 (101071849), gfpt2 (101078323).
(2) D-Glucosamine 6-phosphate => N-Acetyl-D-glucosamine 6-phosphate. Acetyl-CoA + D-Glucosamine 6-phosphate <=> CoA + N-Acetyl-D-glucosamine 6-phosphate (R02058, EC 2.3.1.4). Catalysed by glucosamine-phosphate N-acetyltransferase: gnpnat1 (101061195).
(3) N-Acetyl-D-glucosamine 6-phosphate <=> N-Acetyl-alpha-D-glucosamine 1-phosphate (R08193, EC 5.4.2.3). Catalysed by phosphoacetylglucosamine mutase: pgm3 (101072349).
(4) N-Acetyl-alpha-D-glucosamine 1-phosphate => UDP-N-acetyl-alpha-D-glucosamine. UTP + N-Acetyl-alpha-D-glucosamine 1-phosphate <=> Diphosphate + UDP-N-acetyl-alpha-D-glucosamine (R00416, EC 2.7.7.23). Catalysed by UDP-N-acetylglucosamine/UDP-N-acetylgalactosamine diphosphorylase: uap1l1 (101067772), uap1 (101075041).

[UDP-Glc biosynthesis, Glc => UDP-Glc (module M00549, complete in this genome)]
(1) alpha-D-Glucose => alpha-D-Glucose 6-phosphate. ATP + alpha-D-Glucose <=> ADP + alpha-D-Glucose 6-phosphate (R01786, EC 2.7.1.1, 2.7.1.2). Catalysed by hexokinase: 101067477, hk1 (101067705), hk2 (101071533), 101074095, 101079462; glucokinase: gck (101063910).
(2) alpha-D-Glucose 6-phosphate => D-Glucose 1-phosphate. D-Glucose 1-phosphate <=> alpha-D-Glucose 6-phosphate (R00959, EC 5.4.2.2). Catalysed by phosphoglucomutase: pgm1 (101065243), 101076683; phosphoglucomutase / phosphopentomutase: pgm2 (101072662).
(3) D-Glucose 1-phosphate => UDP-glucose. UTP + D-Glucose 1-phosphate <=> Diphosphate + UDP-glucose (R00289, EC 2.7.7.9). Catalysed by UTP--glucose-1-phosphate uridylyltransferase: ugp2b (101061937), ugp2a (101073539).

[GDP-Man biosynthesis, Man => GDP-Man (module M01015, complete in this genome)]
(1) D-Mannose => D-Mannose 6-phosphate. ATP + D-Mannose <=> ADP + D-Mannose 6-phosphate (R01326, EC 2.7.1.1). Catalysed by hexokinase: 101067477, hk1, hk2, 101074095, 101079462.
(2) D-Mannose 6-phosphate <=> D-Mannose 1-phosphate (R01818, EC 5.4.2.8). Catalysed by phosphomannomutase: 101065689, 101073342, pmm1 (101074440).
(3) D-Mannose 1-phosphate => GDP-mannose. GTP + D-Mannose 1-phosphate <=> Diphosphate + GDP-mannose (R00885, EC 2.7.7.13). Catalysed by mannose-1-phosphate guanylyltransferase: gmppaa (101061323), gmppb (101080238).

[UDP-Gal biosynthesis, Gal => UDP-Gal (module M00554, complete in this genome)]
(1) alpha-D-Galactose => alpha-D-Galactose 1-phosphate. ATP + alpha-D-Galactose <=> ADP + alpha-D-Galactose 1-phosphate (R01092, EC 2.7.1.6). Catalysed by galactokinase: galk1 (101062137).
(2) alpha-D-Galactose 1-phosphate => UDP-alpha-D-galactose. UDP-glucose + alpha-D-Galactose 1-phosphate <=> D-Glucose 1-phosphate + UDP-alpha-D-galactose (R00955, EC 2.7.7.12). Catalysed by UDPglucose--hexose-1-phosphate uridylyltransferase: galt (101064062).

[GDP-L-Fuc biosynthesis, GDP-Man => GDP-L-Fuc (module M01016, complete in this genome)]
(1) GDP-mannose => GDP-4-dehydro-6-deoxy-D-mannose. GDP-mannose <=> GDP-4-dehydro-6-deoxy-D-mannose + H2O (R00888, EC 4.2.1.47). Catalysed by GDPmannose 4,6-dehydratase: gmds (101076836).
(2) GDP-4-dehydro-6-deoxy-D-mannose => GDP-L-fucose. GDP-L-fucose + NADP+ <=> GDP-4-dehydro-6-deoxy-D-mannose + NADPH + H+ (R05692, EC 1.1.1.271). Catalysed by GDP-L-fucose synthase: 101063721, gfus.1 (101076604), 115247351.

[GDP-L-Fuc biosynthesis, L-Fuc => GDP-L-Fuc (module M01001, complete in this genome)]
(1) L-Fucose => L-Fucose 1-phosphate. ATP + L-Fucose <=> ADP + L-Fucose 1-phosphate (R03161, EC 2.7.1.52). Catalysed by fucokinase: fcsk (101074270).
(2) L-Fucose 1-phosphate => GDP-L-fucose. GTP + L-Fucose 1-phosphate <=> Diphosphate + GDP-L-fucose (R01951, EC 2.7.7.30). Catalysed by fucose-1-phosphate guanylyltransferase: fpgt (101065093).

[UDP-Xyl/L-Ara biosynthesis, UDP-Glc => UDP-Xyl => UDP-L-Ala (module M00997, partly present)]
(1) UDP-glucose => UDP-glucuronate. UDP-glucose + H2O + 2 NAD+ <=> UDP-glucuronate + 2 NADH + 2 H+ (R00286, EC 1.1.1.22). Catalysed by UDPglucose 6-dehydrogenase: ugdh (101064345).
(2) UDP-glucuronate => UDP-D-xylose. UDP-glucuronate <=> UDP-D-xylose + CO2 (R01384, EC 4.1.1.35). Catalysed by UDP-glucuronate decarboxylase: uxs1 (101062157).
(3) UDP-D-xylose <=> UDP-L-arabinose. Reaction R01473. No gene is listed for this step.

[UDP-GlcA biosynthesis, myo-inositol => GlcA => UDP-GlcA (module M00994, partly present)]
(1) myo-Inositol => D-Glucuronate. myo-Inositol + Oxygen <=> D-Glucuronate + H2O (R01184, EC 1.13.99.1). Catalysed by inositol oxygenase: miox (101067249).
(2) D-Glucuronate => D-Glucuronate 1-phosphate. ATP + D-Glucuronate <=> ADP + D-Glucuronate 1-phosphate (R01476, EC 2.7.1.43). Catalysed by glucuronokinase: gkup (101061577).
(3) D-Glucuronate 1-phosphate => UDP-glucuronate. Reaction R01381. No gene is listed for this step.

[Further reactions]
- dTDP-glucose => dTDP-4-oxo-6-deoxy-D-glucose. dTDP-glucose <=> dTDP-4-oxo-6-deoxy-D-glucose + H2O (R06513, EC 4.2.1.46). Catalysed by dTDP-glucose 4,6-dehydratase: tgds (101062090).
- D-Fructose 6-phosphate <=> D-Mannose 6-phosphate. D-Mannose 6-phosphate <=> D-Fructose 6-phosphate (R00772, EC 5.3.1.8). Catalysed by mannose-6-phosphate isomerase: mpi (101070057).
- N-Acetyl-alpha-D-galactosamine 1-phosphate => UDP-N-acetyl-D-galactosamine. UTP + N-Acetyl-alpha-D-galactosamine 1-phosphate <=> Diphosphate + UDP-N-acetyl-D-galactosamine (R10183, EC 2.7.7.83). Catalysed by UDP-N-acetylglucosamine/UDP-N-acetylgalactosamine diphosphorylase: uap1l1, uap1.
- D-Mannose 6-phosphate => 3-Deoxy-D-glycero-D-galacto-non-2-ulopyranosonate 9-phosphate. Phosphoenolpyruvate + D-Mannose 6-phosphate + H2O <=> 3-Deoxy-D-glycero-D-galacto-non-2-ulopyranosonate 9-phosphate + Orthophosphate (R11439, EC 2.5.1.132). Catalysed by sialic acid synthase: nansa.
- 3-Deoxy-D-glycero-D-galacto-non-2-ulopyranosonate => CMP-3-deoxy-D-glycero-D-galacto-non-2-ulopyranosonate. CTP + 3-Deoxy-D-glycero-D-galacto-non-2-ulopyranosonate <=> Diphosphate + CMP-3-deoxy-D-glycero-D-galacto-non-2-ulopyranosonate (R11441, EC 2.7.7.92). Catalysed by N-acylneuraminate/3-deoxy-D-glycero-D-galacto-nononate cytidylyltransferase: cmasa.
- N-Acetyl-D-glucosamine => N-Acetyl-D-glucosamine 6-phosphate. ATP + N-Acetyl-D-glucosamine <=> ADP + N-Acetyl-D-glucosamine 6-phosphate (R01201, EC 2.7.1.59). Catalysed by N-acetylglucosamine kinase: nagk (101067549).
- UDP-glucose <=> UDP-alpha-D-galactose (R00291, EC 5.1.3.2). Catalysed by UDP-glucose 4-epimerase: gale (101076400).
- alpha-D-Glucose 6-phosphate <=> D-Fructose 6-phosphate (R13199, EC 5.3.1.9). Catalysed by glucose-6-phosphate isomerase: gpib (101061503), 101070622.
- D-Fructose => D-Fructose 6-phosphate. ATP + D-Fructose <=> ADP + D-Fructose 6-phosphate (R00760, EC 2.7.1.1). Catalysed by hexokinase: 101067477, hk1, hk2, 101074095, 101079462.
- D-Glucosamine => D-Glucosamine 6-phosphate. ATP + D-Glucosamine <=> ADP + D-Glucosamine 6-phosphate (R01961, EC 2.7.1.1). Catalysed by hexokinase: 101067477, hk1, hk2, 101074095, 101079462.
- N-Acetyl-D-galactosamine => N-Acetyl-alpha-D-galactosamine 1-phosphate. N-Acetyl-D-galactosamine + ATP <=> N-Acetyl-alpha-D-galactosamine 1-phosphate + ADP (R08967, EC 2.7.1.157). Catalysed by N-acetylgalactosamine kinase: galk2 (101066943).

[Modules complete in this genome]
- UDP-Glc biosynthesis, Glc => UDP-Glc (M00549)
- UDP-Gal biosynthesis, Gal => UDP-Gal (M00554)
- UDP-GlcNAc biosynthesis, eukaryotes, Fru-6P => UDP-GlcNAc (M00892)
- CMP-Neu5Ac/Neu5Gc biosynthesis, animals, UDP-GlcNAc => CMP-Neu5Ac => CMP-Neu5Gc (M00955)
- GDP-L-Fuc biosynthesis, GDP-Man => GDP-L-Fuc (M01016)
- UDP-GlcNAc biosynthesis, GlcNAc => UDP-GlcNAc (M01003)
- GDP-Man biosynthesis, Man => GDP-Man (M01015)
- GDP-L-Fuc biosynthesis, L-Fuc => GDP-L-Fuc (M01001)
- GDP-Man biosynthesis, Fru-6P => GDP-Man (M01000)
